One subsystem of 796943.122 (emmamglass/ProbioticsAndWomensHealth), a genome-scale metabolic model of Oribacterium parvum ACB1: 17 reactions and 11 genes.
The model file names no subsystems; reactions are grouped by the subsystem or pathway that their identifiers have in BiGG, VMH, KEGG or MetaCyc, so a group may be only a fragment of its pathway.
Identifiers like lpil:LIP_0154 are KEGG genes, often of other species, which seem to stand in for this genome's matching genes.

1. 5-Formyltetrahydrofolate Cyclo-Ligase, EC 6.3.3.2
   5-Formyltetrahydrofolate + ATP -> 5-10-Methenyltetrahydrofolate + ADP + Phosphate  (cytosol)
   Genes: lpil:LIP_0154 or acac:EYQ97_00165

2. Methenyltetrahydrofolate Cyclohydrolase, EC 3.5.4.9
   H+ + 10-Formyltetrahydrofolate <-> H2O + 5-10-Methenyltetrahydrofolate  (cytosol)
   Genes: csh:Closa_3268

3. Methylenetetrahydrofolate Dehydrogenase (Nadp+), EC 1.5.1.5
   NADPH + 5-10-Methenyltetrahydrofolate <-> NADP + 5-10-Methylenetetrahydrofolate  (cytosol)
   Genes: csh:Closa_3268

4. 5-Methyltetrahydrofolate:Nad+ Oxidoreductase, EC 1.5.1.20
   NADH + H+ + 5-10-Methylenetetrahydrofolate <-> 5-Methyltetrahydrofolate + NAD  (cytosol)
   Genes: csci:HDCHBGLK_01417

5. 5,10-methylenetetrahydrofolate reductase (FADH)-(NADP), EC 1.5.1.20
   NADPH + H+ + 5-10-Methylenetetrahydrofolate <-> NADP + 5-Methyltetrahydrofolate  (cytosol)
   Genes: csci:HDCHBGLK_01417

6. 5-Formiminotetrahydrofolate ammonia-lyase (cyclizing), EC 4.3.1.4
   5-Formiminotetrahydrofolate + 2 H+ <-> NH3 + 5-10-Methenyltetrahydrofolate  (cytosol)
   Genes: ttr:Tter_0694

7. N2-Formyl-N1-(5-phospho-D-ribosyl)glycinamide formyltransferase, EC 2.1.2.2
   2 H+ + Tetrahydrofolate + N-Formyl-GAR <-> H2O + 5-10-Methenyltetrahydrofolate + GAR  (cytosol)
   Genes: pmic:NW74_03405

8. RXN-6321, EC 2.1.2.10
   H+ + 5-Formyltetrahydrofolate -> H2O + 5-10-Methenyltetrahydrofolate  (cytosol)
   Genes: csci:HDCHBGLK_03307

9. 5-Formyltetrahydrofolate:L-glutamate N-formiminotransferase, EC 2.1.2.5
   L-Glutamate + 5-Formyltetrahydrofolate -> N-Formyl-L-glutamate + H+ + Tetrahydrofolate  (cytosol)
   Genes: ttr:Tter_0694

10. Formate--Tetrahydrofolate Ligase, EC 6.3.4.3
   ATP + Formate + Tetrahydrofolate <-> 10-Formyltetrahydrofolate + ADP + Phosphate  (cytosol)
   Genes: bhu:bhn_I1494

11. 10-Formyltetrahydrofolate:L-methionyl-tRNA N-formyltransferase, EC 2.1.2.9
   L-Methionyl-tRNA + 10-Formyltetrahydrofolate <-> N-Formylmethionyl-tRNA + H+ + Tetrahydrofolate  (cytosol)
   Genes: bfi:CIY_08670 or tmr:Tmar_0918

12. 5,6,7,8-Tetrahydrofolate:Nadp+ Oxidoreductase, EC 1.5.1.3
   Folate + 2 NADPH + 2 H+ <-> 2 NADP + Tetrahydrofolate  (cytosol)
   Genes: magq:MGMAQ_1565

13. 5,6,7,8-tetrahydrofolate:NADP+ oxidoreductase, EC 1.5.1.3
   NADP + Tetrahydrofolate <-> NADPH + H+ + Dihydrofolate  (cytosol)
   Genes: magq:MGMAQ_1565

14. Dihydrofolate:NAD+ oxidoreductase, EC 1.5.1.3
   Dihydrofolate + NAD <-> NADH + H+ + Folate  (cytosol)
   Genes: magq:MGMAQ_1565

15. 5,6,7,8-Tetrahydrofolate:NAD+ oxidoreductase, EC 1.5.1.3
   2 NAD + Tetrahydrofolate <-> 2 NADH + 2 H+ + Folate  (cytosol)
   Genes: magq:MGMAQ_1565

16. Dihydrofolate:NADP+ oxidoreductase, EC 1.5.1.3
   NADP + Dihydrofolate <-> NADPH + H+ + Folate  (cytosol)
   Genes: magq:MGMAQ_1565

17. 5,6,7,8-Tetrahydrofolate:NAD+ oxidoreductase, EC 1.5.1.3
   NADH + H+ + Dihydrofolate <-> NAD + Tetrahydrofolate  (cytosol)
   Genes: magq:MGMAQ_1565

Subsystem: One carbon pool by folate